polyphosphate metabolism in an organism or community that the file does not name
Subsystem of GCA_010669225.1 (dienerlab/2026_strain_course), a genome-scale metabolic model of an organism or community that the file does not name. It holds 3 reactions and 1 gene.

reaction | equation | compartment | EC | gene rule | PMID
rxn00104_c0: polyphosphate kinase | PPi + ATP ⇌ ADP + Triphosphate | cytosol | 2.7.4.1 | CP048627_1_1772 | -
rxn02449_c0: Guanosine 3'-diphosphate 5'-triphosphate 5'-phosphohydrolase | H2O + Guanosine 5'-triphosphate,3'-diphosphate → Phosphate + H+ + Guanosine 3',5'-bis(diphosphate) | cytosol | 3.6.1.40 | - | -
rxn09176_c0: polyphosphate kinase | Phosphate + ATP → PPi + ADP | cytosol | 2.7.4.1 | CP048627_1_1772 | -